A KEGG organism pathway
Organism: Desulfovectis peckii JCM 17209
Genes are placed on KEGG's reference pathway by orthology. The organism may not use every step.
Only part of this genome's gene assignments is listed here.

[Reactions]
- Acetaldehyde <=> Acetyl-CoA. Acetaldehyde + CoA + NAD+ <=> Acetyl-CoA + NADH + H+ (R00228, EC 1.2.1.10). Catalysed by acetaldehyde dehydrogenase / alcohol dehydrogenase: adhE (JCM17209_01460).
- Acetate <=> Acetyl-CoA. ATP + Acetate + CoA <=> AMP + Diphosphate + Acetyl-CoA (R00235, EC 6.2.1.1). Catalysed by acetyl-CoA synthetase: acs (JCM17209_01140).
- Pyruvate <=> Phosphoenolpyruvate. ATP + Pyruvate <=> ADP + Phosphoenolpyruvate (R00200, EC 2.7.1.40). Catalysed by pyruvate kinase: pyk (JCM17209_17450).
- Pyruvate <=> Acetyl-CoA. Pyruvate + CoA + NAD+ <=> Acetyl-CoA + CO2 + NADH + H+ (R00209, EC 1.2.1.104). Catalysed by dihydrolipoyl dehydrogenase: lpdA (JCM17209_09220).
- 2-Oxoglutarate <=> Succinyl-CoA. 2-Oxoglutarate + CoA + NAD+ <=> Succinyl-CoA + CO2 + NADH + H+ (R08549, EC 1.2.1.105). Catalysed by dihydrolipoyl dehydrogenase: lpdA.
- L-Glutamyl-tRNA(Glu) <=> (S)-4-Amino-5-oxopentanoate. L-Glutamyl-tRNA(Glu) + NADPH + H+ <=> (S)-4-Amino-5-oxopentanoate + tRNA(Glu) + NADP+ (R04109, EC 1.2.1.70). Catalysed by glutamyl-tRNA reductase: hemA (JCM17209_08570).
- Ethanol <=> Acetaldehyde. Ethanol + NAD+ <=> Acetaldehyde + NADH + H+ (R00754, EC 1.1.1.1). Catalysed by acetaldehyde dehydrogenase / alcohol dehydrogenase: adhE.
- Butanal <=> Butanoyl-CoA. Butanal + CoA + NAD+ <=> Butanoyl-CoA + NADH + H+ (R01172, EC 1.2.1.10). Catalysed by acetaldehyde dehydrogenase / alcohol dehydrogenase: adhE.
- 2,3,4,5-Tetrahydrodipicolinate <=> (2S,4S)-4-Hydroxy-2,3,4,5-tetrahydrodipicolinate. 2,3,4,5-Tetrahydrodipicolinate + NAD+ + H2O <=> (2S,4S)-4-Hydroxy-2,3,4,5-tetrahydrodipicolinate + NADH + H+ (R04198, EC 1.17.1.8). Catalysed by 4-hydroxy-tetrahydrodipicolinate reductase: dapB (JCM17209_11800).
- 2,3,4,5-Tetrahydrodipicolinate <=> (2S,4S)-4-Hydroxy-2,3,4,5-tetrahydrodipicolinate. 2,3,4,5-Tetrahydrodipicolinate + NADP+ + H2O <=> (2S,4S)-4-Hydroxy-2,3,4,5-tetrahydrodipicolinate + NADPH + H+ (R04199, EC 1.17.1.8). Catalysed by 4-hydroxy-tetrahydrodipicolinate reductase: dapB.
- trans-3-Chloro-2-propene-1-ol <=> trans-3-Chloroallyl aldehyde. trans-3-Chloro-2-propene-1-ol + NAD+ <=> trans-3-Chloroallyl aldehyde + NADH + H+ (R05233, EC 1.1.1.1). Catalysed by acetaldehyde dehydrogenase / alcohol dehydrogenase: adhE.
- cis-3-Chloro-2-propene-1-ol <=> cis-3-Chloroallyl aldehyde. cis-3-Chloro-2-propene-1-ol + NAD+ <=> cis-3-Chloroallyl aldehyde + NADH + H+ (R05234, EC 1.1.1.1). Catalysed by acetaldehyde dehydrogenase / alcohol dehydrogenase: adhE.
- 1-Hydroxymethylnaphthalene <=> 1-Naphthaldehyde. 1-Hydroxymethylnaphthalene + NAD+ <=> 1-Naphthaldehyde + NADH + H+ (R06917, EC 1.1.1.1). Catalysed by acetaldehyde dehydrogenase / alcohol dehydrogenase: adhE.
- (2-Naphthyl)methanol <=> 2-Naphthaldehyde. (2-Naphthyl)methanol + NAD+ <=> 2-Naphthaldehyde + NADH + H+ (R06927, EC 1.1.1.1). Catalysed by acetaldehyde dehydrogenase / alcohol dehydrogenase: adhE.

Name of this pathway: Microbial metabolism in diverse environments - Desulfovectis peckii JCM 17209
KEGG pathway dpk01120
Class: Pathway map
